Cardiolipin Biosynthesis CL(i-13:0/18:2(9Z,11Z)/i-16:0/i-24:0) (SMP0055135, PW056043)

Organism: Homo sapiens
Category: Disease

Summary
Cardiolipin (CL) is an important component of the inner mitochondrial membrane where it constitutes about 20% of the total lipid composition. It is essential for the optimal function of numerous enzymes that are involved in mitochondrial energy metabolism. (Wikipedia) Cardiolipin biosynthesis occurs mainly in the mitochondria, but there also exists an alternative synthesis route for CDP-diacylglycerol that takes place in the endoplasmic reticulum. This second route may supplement this pathway. All membrane-localized enzymes are coloured dark green in the image. First, dihydroxyacetone phosphate (or glycerone phosphate) from glycolysis is used by the cytosolic enzyme glycerol-3-phosphate dehydrogenase [NAD(+)] to synthesize sn-glycerol 3-phosphate. Second, the mitochondrial outer membrane enzyme glycerol-3-phosphate acyltransferase esterifies an acyl-group to the sn-1 position of sn-glycerol 3-phosphate to form 1-acyl-sn-glycerol 3-phosphate (lysophosphatidic acid or LPA). Third, the enzyme 1-acyl-sn-glycerol-3-phosphate acyltransferase converts LPA into phosphatidic acid (PA or 1,2-diacyl-sn-glycerol 3-phosphate) by esterifying an acyl-group to the sn-2 position of the glycerol backbone. PA is then transferred to the inner mitochondrial membrane to continue cardiolipin synthesis. Fourth, magnesium-dependent phosphatidate cytidylyltransferase catalyzes the conversion of PA into CDP-diacylglycerol. Fifth, CDP-diacylglycerol--glycerol-3-phosphate 3-phosphatidyltransferase synthesizes phosphatidylglycerophosphate (PGP). Sixth, phosphatidylglycerophosphatase and protein-tyrosine phosphatase dephosphorylates PGP to form phosphatidylglycerol (PG). Last, cardiolipin synthase catalyzes the synthesis of cardiolipin by transferring a phosphatidyl group from a second CDP-diacylglycerol to PG. It requires a divalent metal cation cofactor. Newly synthesized cardiolipins undergo remodeling, a process carried out by the enzyme tafazzin. A mutated tafazzin gene disrupts this post-synthetic remodeling and causes Barth syndrome (BTHS), an X-linked human disease (PMID: 16973164). BTHS patients seem to lack acyl specificity and consequently, many potential cardiolipin species can exist (PMID: 16226238).

Steps
1. NADH + Dihydroxyacetone phosphate + Hydrogen Ion => NAD + Glycerol 3-phosphate; catalysed by Glycerol-3-phosphate dehydrogenase [NAD(+)], cytoplasmic (GPD1)
2. Isotridecanoyl-CoA + Glycerol 3-phosphate => Coenzyme A + LPA(i-13:0/0:0); catalysed by Glycerol-3-phosphate acyltransferase 1, mitochondrial (GPAM)
3. LPA(i-13:0/0:0) + (9Z,11Z)-Octadecadienoyl-CoA => PA(i-13:0/18:2(9Z,11Z)) + Coenzyme A; catalysed by 1-acyl-sn-glycerol-3-phosphate acyltransferase epsilon (AGPAT5)
4. PA(i-13:0/18:2(9Z,11Z)) + Cytidine triphosphate => CDP-DG(i-13:0/18:2(9Z,11Z)) + Pyrophosphate; catalysed by Phosphatidate cytidylyltransferase 2 (CDS2); EC 2.7.7.41
5. CDP-DG(i-13:0/18:2(9Z,11Z)) + Glycerol 3-phosphate => Cytidine monophosphate + PGP(i-13:0/18:2(9Z,11Z)); catalysed by CDP-diacylglycerol--glycerol-3-phosphate 3-phosphatidyltransferase, mitochondrial (PGS1); EC 2.7.8.5
6. Water + PGP(i-13:0/18:2(9Z,11Z)) => PG(i-13:0/18:2(9Z,11Z)) + Phosphate; catalysed by Phosphatidylglycerophosphatase and protein-tyrosine phosphatase 1 (PTPMT1)
7. CDP-DG(i-16:0/i-24:0) + PG(i-13:0/18:2(9Z,11Z)) => Cytidine monophosphate + CL(i-13:0/18:2(9Z,11Z)/i-16:0/i-24:0); catalysed by Cardiolipin synthase (CRLS1)

Linked pathways
Glycolysis via Dihydroxyacetone phosphate

Proteins
Phosphatidate cytidylyltransferase 2 (CDS2, O95674); Cardiolipin synthase (CRLS1, Q9UJA2); CDP-diacylglycerol--glycerol-3-phosphate 3-phosphatidyltransferase, mitochondrial (PGS1, Q32NB8); Glycerol-3-phosphate acyltransferase 1, mitochondrial (GPAM, Q9HCL2); Glycerol-3-phosphate dehydrogenase [NAD(+)], cytoplasmic (GPD1, P21695); Phosphatidylglycerophosphatase and protein-tyrosine phosphatase 1 (PTPMT1, Q8WUK0); 1-acyl-sn-glycerol-3-phosphate acyltransferase epsilon (AGPAT5, Q9NUQ2)

Metabolites
(9Z,11Z)-Octadecadienoyl-CoA; CDP-DG(i-13:0/18:2(9Z,11Z)); CDP-DG(i-16:0/i-24:0); CL(i-13:0/18:2(9Z,11Z)/i-16:0/i-24:0); Coenzyme A; Cytidine monophosphate; Cytidine triphosphate; Dihydroxyacetone phosphate; Glycerol 3-phosphate; Hydrogen Ion; Isotridecanoyl-CoA; LPA(i-13:0/0:0); NAD; NADH; PA(i-13:0/18:2(9Z,11Z)); PG(i-13:0/18:2(9Z,11Z)); PGP(i-13:0/18:2(9Z,11Z)); Phosphate; Pyrophosphate; Water

References
PMID 16678169, PMID 21173190, PMID 22409430, PMID 18238778, PMID 16460752, PMID 24549054, PMID 7772607, PMID 14702039, PMID 17974005